Lipid Metabolism in an organism or community that the file does not name
Subsystem of SRR9220471.asm1 (Gibbons-Lab/2021_microbiome_course_data), a genome-scale metabolic model of an organism or community that the file does not name. It holds 7 reactions and 3 genes.
The model file names no subsystems; reactions are grouped by the subsystem or pathway that their identifiers have in BiGG, VMH, KEGG or MetaCyc, so a group may be only a fragment of its pathway.

reaction | equation | compartment | EC | gene rule | PMID
Transport by Glut-5 Transporter into Extracellular Space | D-Glucarate [extracellular space] ⇌ D-Glucarate [cytosol] | several | - | - | -
Glycerate kinase | ATP + (R)-Glycerate → 3-Phospho-D-glycerate + ADP + H+ | cytosol | - | k141_15_233 | -
Glycerophosphodiester phosphodiesterase (Glycerophosphocholine) | Sn-Glycero-3-phosphocholine + H2O → Choline + Glycerol 3-phosphate + H+ | extracellular space | - | k141_19_149 | -
Glycerophosphodiester phosphodiesterase (Glycerophosphoethanolamine) | Glycerophosphoglycerol + H2O → Glycerol 3-phosphate + Glycerol + H+ | extracellular space | - | k141_19_149 | -
Glycerophosphodiester phosphodiesterase (Glycerophosphoserine) | Glycerophosphoserine + H2O → Glycerol 3-phosphate + H+ + L-Serine | extracellular space | - | k141_19_149 | -
Glycerophosphodiester phosphodiesterase (Glycerophosphoglycerol) | Glycerophosphoglycerol [extracellular space] + H2O [cytosol] → Glycerol 3-phosphate [cytosol] + Glycerol [cytosol] + H+ [cytosol] | several | - | k141_19_149 | -
NAD diphosphatase, peroxisomal | H2O + NAD+ ⇌ AMP + NMN + 2 H+ | cytosol | - | k141_21_30 | -

Genes: k141_15_233, k141_19_149, k141_21_30